Metabolic pathways - Phocoena phocoena (harbor porpoise) (part 9 of 13)
KEGG pathway pphc01100
Organism: Phocoena phocoena (harbor porpoise) (Eukaryotes > Animals > Mammals > Artiodactyla)
Derived from the reference map by orthology, which does not show that the pathway is active here.
Only part of this genome's gene assignments is listed here.

## Further reactions
Thiamin diphosphate <=> Thiamin triphosphate. Thiamin triphosphate + H2O <=> Thiamin diphosphate + Orthophosphate (R00618, EC 3.6.1.28). Catalysed by thiamine-triphosphatase: THTPA (136118659).
Thiamin diphosphate <=> Thiamin triphosphate. Thiamin diphosphate + ADP <=> Thiamin triphosphate + AMP (R11319, EC 2.7.4.3). Catalysed by adenylate kinase: AK7, 136120433, AK5, AK2, AK4, AK1, AK8.
1-Phosphatidyl-D-myo-inositol <=> Inositol 1-phosphate. 1-Phosphatidyl-D-myo-inositol + H2O <=> Inositol 1-phosphate + 1,2-Diacyl-sn-glycerol (R03332, EC 3.1.4.11). Catalysed by phosphatidylinositol phospholipase C, gamma-1: PLCG1; phosphatidylinositol phospholipase C, delta: PLCD4, PLCD1, PLCD3; phosphatidylinositol phospholipase C, beta: PLCB2, PLCB3, PLCB1, PLCB4; phosphatidylinositol phospholipase C, gamma-2: PLCG2; phosphatidylinositol phospholipase C, epsilon: PLCE1; phosphatidylinositol phospholipase C, zeta: PLCZ1; phosphatidylinositol phospholipase C, eta: PLCH1, PLCH2.
Inositol 1-phosphate <=> myo-Inositol. Inositol 1-phosphate + H2O <=> myo-Inositol + Orthophosphate (R01185, EC 3.1.3.25). Catalysed by myo-inositol-1(or 4)-monophosphatase: IMPA2, 136134043, IMPA1.
myo-Inositol + CDP-diacylglycerol <=> 1-Phosphatidyl-D-myo-inositol. CDP-diacylglycerol + myo-Inositol <=> CMP + 1-Phosphatidyl-D-myo-inositol (R01802, EC 2.7.8.11). Catalysed by CDP-diacylglycerol--inositol 3-phosphatidyltransferase: 136132091, CDIPT (136134606).
1-Phosphatidyl-D-myo-inositol <=> 1-Phosphatidyl-1D-myo-inositol 3-phosphate. ATP + 1-Phosphatidyl-D-myo-inositol <=> ADP + 1-Phosphatidyl-1D-myo-inositol 3-phosphate (R03362, EC 2.7.1.137, 2.7.1.154). Catalysed by phosphatidylinositol 3-kinase: PIK3C3 (136132476); phosphatidylinositol-4-phosphate 3-kinase: PIK3C2B (136120455), PIK3C2A (136126318), PIK3C2G (136130588).
1-Phosphatidyl-D-myo-inositol <=> 1-Phosphatidyl-1D-myo-inositol 3-phosphate. 1-Phosphatidyl-1D-myo-inositol 3-phosphate + H2O <=> 1-Phosphatidyl-D-myo-inositol + Orthophosphate (R03363, EC 3.1.3.64, 3.1.3.67). Catalysed by myotubularin: MTM1 (136143113); phosphatidylinositol-3,4,5-trisphosphate 3-phosphatase and dual-specificity protein phosphatase PTEN: PTEN (136136682).
1-Phosphatidyl-D-myo-inositol <=> 1-Phosphatidyl-1D-myo-inositol 4-phosphate. 1-Phosphatidyl-1D-myo-inositol 4-phosphate + H2O <=> 1-Phosphatidyl-D-myo-inositol + Orthophosphate (R11680, EC 3.1.3.-). Catalysed by phosphatidylinositol 4-phosphatase: SACM1L (136129090); phosphatidylinositol 4-phosphatase: INPP5F (136136271).
1-Phosphatidyl-1D-myo-inositol 4-phosphate <=> 1-Phosphatidyl-D-myo-inositol 4,5-bisphosphate. 1-Phosphatidyl-D-myo-inositol 4,5-bisphosphate + H2O <=> 1-Phosphatidyl-1D-myo-inositol 4-phosphate + Orthophosphate (R04404, EC 3.1.3.36). Catalysed by inositol polyphosphate 5-phosphatase INPP5B/F: INPP5B (136124545), OCRL (136142931); inositol polyphosphate 5-phosphatase INPP5E: INPP5E (136124736); synaptojanin: SYNJ1 (136122639), SYNJ2 (136131940).
1-Phosphatidyl-1D-myo-inositol 4-phosphate <=> 1-Phosphatidyl-1D-myo-inositol 3,4-bisphosphate. ATP + 1-Phosphatidyl-1D-myo-inositol 4-phosphate <=> ADP + 1-Phosphatidyl-1D-myo-inositol 3,4-bisphosphate (R05795, EC 2.7.1.154). Catalysed by phosphatidylinositol-4-phosphate 3-kinase: PIK3C2B, PIK3C2A, PIK3C2G.
1-Phosphatidyl-1D-myo-inositol 3,4-bisphosphate <=> 1-Phosphatidyl-1D-myo-inositol 3-phosphate. 1-Phosphatidyl-1D-myo-inositol 3,4-bisphosphate + H2O <=> 1-Phosphatidyl-1D-myo-inositol 3-phosphate + Orthophosphate (R07299, EC 3.1.3.66). Catalysed by inositol polyphosphate-4-phosphatase: INPP4B, INPP4A.
(GlcN)1 (Ino(acyl)-P)1 (Man)3 (EtN)1 (P)1 <=> (GlcN)1 (Ino(acyl)-P)1 (Man)4 (EtN)1 (P)1. Dolichyl phosphate D-mannose + G00149 <=> Dolichyl phosphate + G00140 (R07129, EC 2.4.1.-). Catalysed by GPI mannosyltransferase 4: PIGZ (136122004).
(GlcN)1 (Ino(acyl)-P)1 (Man)4 (EtN)1 (P)1 <=> (GlcN)1 (Ino(acyl)-P)1 (Man)4 (EtN)2 (P)2. Phosphatidylethanolamine + G00140 <=> 1,2-Diacyl-sn-glycerol + G00141 (R05923, EC 2.7.-.-). Catalysed by GPI ethanolamine phosphate transferase 2/3 subunit F: PIGF.
(GlcN)1 (Ino(acyl)-P)1 (Man)4 (EtN)2 (P)2 <=> (GlcN)1 (Ino(acyl)-P)1 (Man)4 (EtN)3 (P)3. Phosphatidylethanolamine + G00141 <=> 1,2-Diacyl-sn-glycerol + G00151 (R05924, EC 2.7.-.-). Catalysed by GPI ethanolamine phosphate transferase 2/3 subunit F: PIGF; ethanolamine phosphate transferase 2 subunit G: PIGG.
Menaquinone <=> Menaquinol. Menaquinone + H+ + NADH <=> Menaquinol + NAD+ (R02964, EC 1.6.5.2). Catalysed by NAD(P)H dehydrogenase (quinone): NQO1 (136140319).
2-Polyprenyl-6-methoxyphenol <=> 2-Polyprenyl-6-methoxy-1,4-benzoquinone. 2-Polyprenyl-6-methoxyphenol + Oxygen <=> 2-Polyprenyl-6-methoxy-1,4-benzoquinone + H2O (R08773, EC 1.14.13.-). Catalysed by 4-hydroxy-3-polyprenylbenzoate 5-hydroxylase / 2-methoxy-6-polyprenylphenol 4-hydroxylase: COQ6.
2-Polyprenyl-6-methoxy-1,4-benzoquinone <=> 2-Polyprenyl-3-methyl-6-methoxy-1,4-benzoquinone. 2-Polyprenyl-6-methoxy-1,4-benzoquinone + S-Adenosyl-L-methionine <=> 2-Polyprenyl-3-methyl-6-methoxy-1,4-benzoquinone + S-Adenosyl-L-homocysteine (R08774). Catalysed by 2-methoxy-6-polyprenyl-1,4-benzoquinol methylase: COQ5.
L-Homocysteine <=> L-Methionine. S-Methyl-L-methionine + L-Homocysteine <=> 2 L-Methionine (R11063, EC 2.1.1.10). Catalysed by homocysteine S-methyltransferase: BHMT2 (136121538).
UDP-glucose <=> D-Glucose 1-phosphate. UDP-glucose + H2O <=> UMP + D-Glucose 1-phosphate (R00287, EC 3.6.1.9). Catalysed by ectonucleotide pyrophosphatase/phosphodiesterase family member 1/3: ENPP3, ENPP1.
Sucrose <=> D-Glucose + D-Fructose. Sucrose + H2O <=> D-Fructose + D-Glucose (R00801, EC 3.2.1.10, 3.2.1.20, 3.2.1.48). Catalysed by sucrase-isomaltase: SI; maltase-glucoamylase: 136127961; lysosomal alpha-glucosidase: GAA (136138109); neutral alpha-glucosidase C: GANC (136118447).
D-Glucose 1-phosphate <=> alpha-D-Glucose 1,6-bisphosphate. 3-Phospho-D-glyceroyl phosphate + D-Glucose 1-phosphate <=> 3-Phospho-D-glycerate + alpha-D-Glucose 1,6-bisphosphate (R01660, EC 2.7.1.106). Catalysed by glucose-1,6-bisphosphate synthase: PGM2L1 (136126460).
UDP-glucuronate <=> D-Glucuronate. UDP-glucuronate + H2O <=> UDP + D-Glucuronate (R08615, EC 2.4.1.17). Catalysed by glucuronosyltransferase: 136123163, 136123166, 136123406, 136125829.
D-Glucuronolactone <=> D-Glucarate. D-Glucuronolactone + NAD+ + 2 H2O <=> D-Glucarate + NADH + H+ (R02957, EC 1.2.1.3). Catalysed by aldehyde dehydrogenase (NAD+): ALDH1B1, ALDH2, ALDH3A2; aldehyde dehydrogenase family 9 member A1: ALDH9A1; aldehyde dehydrogenase family 7 member A1: ALDH7A1.
L-Arabitol <=> L-Arabinose. L-Arabitol + NAD+ <=> L-Arabinose + NADH + H+ (R01758, EC 1.1.1.21). Catalysed by aldehyde reductase: 136127947, AKR1B1 (136128060).
L-Arabitol <=> L-Arabinose. L-Arabitol + NADP+ <=> L-Arabinose + NADPH + H+ (R01759, EC 1.1.1.21). Catalysed by aldehyde reductase: 136127947, AKR1B1.
(GlcNAc)3 (Man)3 (Asn)1 <=> (GlcNAc)3 (LFuc)1 (Man)3 (Asn)1. GDP-L-fucose + G00014 <=> GDP + G10770 (R09319, EC 2.4.1.68). Catalysed by glycoprotein 6-alpha-L-fucosyltransferase: FUT8.
(Gal)1 (GlcNAc)3 (LFuc)1 (Man)3 (Asn)1 <=> (Gal)1 (GlcNAc)2 (LFuc)1 (Man)3 (Asn)1. G13057 + H2O <=> N-Acetyl-D-glucosamine + G13058 (R09323, EC 3.2.1.52). Catalysed by hexosaminidase: HEXD (136138626).
Indole-3-acetaldehyde <=> Indole-3-acetate. Indole-3-acetaldehyde + NAD+ + H2O <=> Indole-3-acetate + NADH + H+ (R02678, EC 1.2.1.3). Catalysed by aldehyde dehydrogenase (NAD+): ALDH1B1, ALDH2, ALDH3A2; aldehyde dehydrogenase family 9 member A1: ALDH9A1; aldehyde dehydrogenase family 7 member A1: ALDH7A1.
L-Tryptophan <=> Indolepyruvate. L-Tryptophan + H2O + Oxygen <=> Indolepyruvate + Ammonia + Hydrogen peroxide (R00677, EC 1.4.3.2). Catalysed by L-amino-acid oxidase: 136125615, IL4I1.
3,4-Dihydroxyphenylacetaldehyde <=> 3,4-Dihydroxyphenylacetate. 3,4-Dihydroxyphenylacetaldehyde + NAD+ + H2O <=> 3,4-Dihydroxyphenylacetate + NADH + H+ (R03300, EC 1.2.1.5). Catalysed by aldehyde dehydrogenase (NAD(P)+): 136127060, ALDH3B1, ALDH3A1.
3,4-Dihydroxyphenylacetaldehyde <=> 3,4-Dihydroxyphenylacetate. 3,4-Dihydroxyphenylacetaldehyde + NADP+ + H2O <=> 3,4-Dihydroxyphenylacetate + NADPH + H+ (R03302, EC 1.2.1.5). Catalysed by aldehyde dehydrogenase (NAD(P)+): 136127060, ALDH3B1, ALDH3A1.
L-Formylkynurenine <=> Formylanthranilate. L-Formylkynurenine + H2O <=> Formylanthranilate + L-Alanine (R03936, EC 3.7.1.3). Catalysed by kynureninase: KYNU.
Formylanthranilate <=> Anthranilate. Formylanthranilate + H2O <=> Formate + Anthranilate (R00988, EC 3.5.1.9). Catalysed by arylformamidase: AFMID.
Anthranilate <=> L-Kynurenine. L-Kynurenine + H2O <=> Anthranilate + L-Alanine (R00987, EC 3.7.1.3). Catalysed by kynureninase: KYNU.
L-Kynurenine <=> 4-(2-Aminophenyl)-2,4-dioxobutanoate. L-Kynurenine + 2-Oxoglutarate <=> 4-(2-Aminophenyl)-2,4-dioxobutanoate + L-Glutamate (R01956, EC 2.6.1.7). Catalysed by kynurenine---oxoglutarate transaminase / cysteine-S-conjugate beta-lyase / glutamine---phenylpyruvate transaminase: KYAT1, KYAT3.
3-Hydroxyanthranilate <=> Cinnavalininate. 2 3-Hydroxyanthranilate + 4 Oxygen <=> Cinnavalininate + 2 Superoxide + 2 Hydrogen peroxide + 2 H+ (R02670, EC 1.11.1.6). Catalysed by catalase: CAT.
Nicotinate D-ribonucleotide <=> Nicotinate. Nicotinate D-ribonucleotide + Diphosphate + ADP + Orthophosphate <=> Nicotinate + 5-Phospho-alpha-D-ribose 1-diphosphate + ATP + H2O + H+ (R01724, EC 6.3.4.21). Catalysed by nicotinate phosphoribosyltransferase: NAPRT (136137031).
1-Methylnicotinamide <=> N1-Methyl-4-pyridone-5-carboxamide. 1-Methylnicotinamide + Oxygen + H2O <=> N1-Methyl-4-pyridone-5-carboxamide + Hydrogen peroxide + H+ (R04085, EC 1.2.3.1). Catalysed by aldehyde oxidase: AOX1.
1-Methylnicotinamide <=> N1-Methyl-2-pyridone-5-carboxamide. 1-Methylnicotinamide + Oxygen + H2O <=> N1-Methyl-2-pyridone-5-carboxamide + Hydrogen peroxide + H+ (R08408, EC 1.2.3.1). Catalysed by aldehyde oxidase: AOX1.
Nicotinate D-ribonucleotide <=> Deamino-NAD+. Deamino-NAD+ + H2O <=> AMP + Nicotinate D-ribonucleotide (R03004, EC 3.6.1.22, 3.6.1.9). Catalysed by ectonucleotide pyrophosphatase/phosphodiesterase family member 1/3: ENPP3, ENPP1; NAD+ diphosphatase: NUDT12 (136121144), NUDT13 (136136448).
Nicotinate D-ribonucleotide <=> Nicotinate D-ribonucleoside. Nicotinate D-ribonucleotide + H2O <=> Nicotinate D-ribonucleoside + Orthophosphate (R03346, EC 3.1.3.5). Catalysed by 5'-nucleotidase: NT5C1A, NT5C1B, NT5DC4, NT5C2, NT5C, NT5M; 5'-nucleotidase: NT5E.
Nicotinate D-ribonucleoside <=> Nicotinate. Nicotinate D-ribonucleoside + Orthophosphate <=> Nicotinate + alpha-D-Ribose 1-phosphate + H+ (R02295, EC 2.4.2.1). Catalysed by purine-nucleoside phosphorylase: PNP.
Nicotinate D-ribonucleotide <=> Nicotinate D-ribonucleoside. Nicotinate D-ribonucleotide + ADP <=> Nicotinate D-ribonucleoside + ATP (R03347, EC 2.7.1.173). Catalysed by nicotinamide/nicotinate riboside kinase: NMRK2 (136120847), NMRK1 (136124735).
NAD+ <=> Nicotinamide. NAD+ + H2O <=> Nicotinamide + ADP-ribose (R00102, EC 3.2.2.6). Catalysed by ADP-ribosyl cyclase 1: CD38 (136123225); ADP-ribosyl cyclase 2: BST1 (136123226); NAD(+) hydrolase SARM1: SARM1 (136139135).
NAD+ <=> NADP+. ATP + NAD+ <=> ADP + NADP+ (R00104, EC 2.7.1.23). Catalysed by NAD+ kinase: NADK2 (136120910), NADK (136127793).
NAD+ <=> Nicotinamide. NAD+ + Histone N6-acetyl-L-lysine + H2O <=> Nicotinamide + Histone-L-lysine + O-Acetyl-ADP-ribose + H+ (R10633, EC 2.3.1.286). Catalysed by NAD-dependent protein deacetylase sirtuin 1: SIRT1 (136135927); NAD-dependent protein deacetylase sirtuin 2: SIRT2 (136140167); NAD-dependent protein deacetylase sirtuin 3: SIRT3 (136126398); NAD-dependent protein deacetylase sirtuin 5: SIRT5 (136128850); NAD-dependent protein deacetylase sirtuin 6: SIRT6 (136120046); NAD-dependent protein deacetylase sirtuin 7: SIRT7 (136138205).
NAD+ <=> Nicotinamide. NAD+ + Protein N6-acetyl-L-lysine + H2O <=> Nicotinamide + Protein lysine + O-Acetyl-ADP-ribose + H+ (R10634, EC 2.3.1.286). Catalysed by NAD-dependent protein deacetylase sirtuin 1: SIRT1; NAD-dependent protein deacetylase sirtuin 2: SIRT2; NAD-dependent protein deacetylase sirtuin 3: SIRT3; NAD-dependent protein deacetylase sirtuin 5: SIRT5; NAD-dependent protein deacetylase sirtuin 6: SIRT6; NAD-dependent protein deacetylase sirtuin 7: SIRT7.
NAD+ <=> NADP+. NADPH + NAD+ + H+ <=> NADP+ + NADH + H+ (R13176, EC 7.1.1.1). Catalysed by proton-translocating NAD(P)+ transhydrogenase: NNT (136121654).
dGDP <=> dGTP. dGTP + Pyruvate <=> dGDP + Phosphoenolpyruvate (R01858, EC 2.7.1.40). Catalysed by pyruvate kinase: PKM; pyruvate kinase isozymes R/L: PKLR.
dGDP <=> dGMP. ATP + dGMP <=> ADP + dGDP (R02090, EC 2.7.4.8). Catalysed by guanylate kinase: GUK1.
dCDP <=> dCMP. ATP + dCMP <=> ADP + dCDP (R01665, EC 2.7.4.14). Catalysed by UMP-CMP kinase: CMPK1.
dCDP <=> dCMP. dCDP + H2O <=> dCMP + Orthophosphate (R01667, EC 3.6.1.12). Catalysed by dCTP diphosphatase: DCTPP1.
Links Enzyme N6-(lipoyl)lysine + 4-Methyl-2-oxopentanoate and [Dihydrolipoyllysine-residue (2-methylpropanoyl)transferase] S-(3-methylbutanoyl)dihydrolipoyllysine. 4-Methyl-2-oxopentanoate + Enzyme N6-(lipoyl)lysine <=> [Dihydrolipoyllysine-residue (2-methylpropanoyl)transferase] S-(3-methylbutanoyl)dihydrolipoyllysine + CO2 (R01702, EC 1.2.4.4). Catalysed by 2-oxoisovalerate dehydrogenase E1 component subunit alpha: BCKDHA; 2-oxoisovalerate dehydrogenase E1 component subunit beta: BCKDHB.
L-Arginine <=> N(omega)-Hydroxyarginine. L-Arginine + Oxygen + NADPH + H+ <=> N(omega)-Hydroxyarginine + NADP+ + H2O (R00558, EC 1.14.13.39). Catalysed by nitric-oxide synthase, brain: NOS1 (136132643); nitric-oxide synthase, inducible: NOS2 (136138061); nitric-oxide synthase, endothelial: NOS3 (136127814).
N(omega)-Hydroxyarginine <=> Nitric oxide. NADPH + 2 N(omega)-Hydroxyarginine + 2 Oxygen + H+ <=> NADP+ + 2 Nitric oxide + 2 L-Citrulline + 2 H2O (R00111, EC 1.14.13.39). Catalysed by nitric-oxide synthase, brain: NOS1; nitric-oxide synthase, inducible: NOS2; nitric-oxide synthase, endothelial: NOS3.
4-Guanidinobutanoate <=> 4-Aminobutanoate. L-Arginine + 4-Aminobutanoate <=> L-Ornithine + 4-Guanidinobutanoate (R01989, EC 2.1.4.1). Catalysed by glycine amidinotransferase: GATM.
4-Aminobutanoate <=> Homocarnosine. ATP + L-Histidine + 4-Aminobutanoate <=> ADP + Orthophosphate + Homocarnosine (R01991, EC 6.3.2.11). Catalysed by carnosine synthase: CARNS1.
4-Aminobutanoate <=> Homocarnosine. Homocarnosine + H2O <=> 4-Aminobutanoate + L-Histidine (R01992, EC 3.4.13.18, 3.4.13.20). Catalysed by beta-Ala-His dipeptidase: CNDP1; cytosolic nonspecific dipeptidase: CNDP2.
4-Guanidinobutanoate <=> 4-Aminobutanoate. 4-Guanidinobutanoate + H2O <=> 4-Aminobutanoate + Urea (R01990, EC 3.5.3.7). Catalysed by taurocyamine/4-guanidinobutanoate/3-guanidinopropanoate hydrolase: AGMAT (136135273).
D-Arginine <=> 5-Guanidino-2-oxopentanoate. D-Arginine + H2O + Oxygen <=> 5-Guanidino-2-oxopentanoate + Ammonia + Hydrogen peroxide (R02923, EC 1.4.3.3). Catalysed by D-amino-acid oxidase: DAO.
L-Citrulline <=> L-Arginine. 2 L-Arginine + 4 Oxygen + 3 NADPH + 3 H+ <=> 2 Nitric oxide + 2 L-Citrulline + 3 NADP+ + 4 H2O (R00557, EC 1.14.13.39). Catalysed by nitric-oxide synthase, brain: NOS1; nitric-oxide synthase, inducible: NOS2; nitric-oxide synthase, endothelial: NOS3.
Pyridoxal phosphate <=> Pyridoxamine phosphate. Pyridoxamine phosphate + H2O + Oxygen <=> Pyridoxal phosphate + Ammonia + Hydrogen peroxide (R00277, EC 1.4.3.5). Catalysed by pyridoxamine 5'-phosphate oxidase: PNPO.
Pyridoxamine phosphate <=> Pyridoxamine. ATP + Pyridoxamine <=> ADP + Pyridoxamine phosphate (R02493, EC 2.7.1.35). Catalysed by pyridoxine kinase: PDXK.
Pyridoxamine phosphate <=> Pyridoxamine. Pyridoxamine + Orthophosphate <=> Pyridoxamine phosphate + H2O (R02494, EC 3.1.3.74). Catalysed by pyridoxal phosphatase: PDXP; pyridoxal phosphate phosphatase PHOSPHO2: PHOSPHO2, 136125990.
D-Gluconic acid <=> D-Glucono-1,5-lactone. D-Glucono-1,5-lactone + H2O <=> D-Gluconic acid (R01519, EC 3.1.1.17). Catalysed by gluconolactonase: RGN.
D-Gluconic acid <=> 6-Phospho-D-gluconate. ATP + D-Gluconic acid <=> ADP + 6-Phospho-D-gluconate (R01737, EC 2.7.1.12). Catalysed by gluconokinase: IDNK (136124872).
Tryptamine <=> Indole-3-acetaldehyde. Tryptamine + H2O + Oxygen <=> Indole-3-acetaldehyde + Ammonia + Hydrogen peroxide (R02173, EC 1.4.3.22, 1.4.3.4). Catalysed by monoamine oxidase: MAOA, MAOB; diamine oxidase: AOC1 (136128076).
Tryptamine <=> N-Methyltryptamine. S-Adenosyl-L-methionine + Tryptamine <=> S-Adenosyl-L-homocysteine + N-Methyltryptamine (R02174, EC 2.1.1.49). Catalysed by methyltransferase: INMT (136128583).
Pregnenolone <=> 3beta-Hydroxypregn-5-en-20-one sulfate. Pregnenolone + Sulfate <=> 3beta-Hydroxypregn-5-en-20-one sulfate + H2O (R08942, EC 3.1.6.2). Catalysed by steryl-sulfatase: STS.
Pregnenolone <=> 3beta-Hydroxypregn-5-en-20-one sulfate. Pregnenolone + 3'-Phosphoadenylyl sulfate <=> 3beta-Hydroxypregn-5-en-20-one sulfate + Adenosine 3',5'-bisphosphate (R08978, EC 2.8.2.2). Catalysed by alcohol sulfotransferase: SULT2B1.
17alpha-Hydroxyprogesterone <=> Androstenedione. 17alpha-Hydroxyprogesterone + [Reduced NADPH---hemoprotein reductase] + Oxygen <=> Androstenedione + Acetate + [Oxidized NADPH---hemoprotein reductase] + H2O (R08518, EC 1.14.14.32). Catalysed by steroid 17alpha-monooxygenase / 17alpha-hydroxyprogesterone deacetylase: CYP17A1.
Androstenedione <=> 11beta-Hydroxyandrost-4-ene-3,17-dione. 2 Reduced adrenal ferredoxin + Androstenedione + Oxygen + 2 H+ <=> 11beta-Hydroxyandrost-4-ene-3,17-dione + 2 Oxidized adrenal ferredoxin + H2O (R02725, EC 1.14.15.4). Catalysed by steroid 11beta-monooxygenase: 136136821.
11beta-Hydroxyandrost-4-ene-3,17-dione <=> Adrenosterone. 11beta-Hydroxyandrost-4-ene-3,17-dione + NADP+ <=> Adrenosterone + NADPH + H+ (R04758, EC 1.1.1.146). Catalysed by corticosteroid 11-beta-dehydrogenase isozyme 1: HSD11B1L, HSD11B1.
Androstenedione <=> 5alpha-Androstane-3,17-dione. 5alpha-Androstane-3,17-dione + NADP+ <=> Androstenedione + NADPH + H+ (R10242, EC 1.3.1.22). Catalysed by 3-oxo-5-alpha-steroid 4-dehydrogenase 1: SRD5A1; 3-oxo-5-alpha-steroid 4-dehydrogenase 2: SRD5A2; 3-oxo-5-alpha-steroid 4-dehydrogenase 3 / polyprenol reductase: SRD5A3.
5alpha-Androstane-3,17-dione <=> Dihydrotestosterone. 5alpha-Androstane-3,17-dione + NADPH + H+ <=> Dihydrotestosterone + NADP+ (R13220, EC 1.1.1.51, 1.1.1.64). Catalysed by aldo-keto reductase family 1 member C3: 136118038, 136119112; testosterone 17beta-dehydrogenase (NADP+): HSD17B3.
5alpha-Androstane-3,17-dione <=> Dihydrotestosterone. 5alpha-Androstane-3,17-dione + NADH + H+ <=> Dihydrotestosterone + NAD+ (R13221, EC 1.1.1.51). Catalysed by aldo-keto reductase family 1 member C3: 136118038, 136119112.
Androsterone <=> 5alpha-Androstane-3,17-dione. Androsterone + NAD+ <=> 5alpha-Androstane-3,17-dione + NADH + H+ (R02476, EC 1.1.1.239, 1.1.1.-). Catalysed by 17beta-estradiol 17-dehydrogenase / all-trans-retinol dehydrogenase (NAD+) / 3alpha(17beta)-hydroxysteroid dehydrogenase (NAD+): 136130612; 11-cis-retinol dehydrogenase / 3alpha-hydroxysteroid dehydrogenase: RDH5; retinol dehydrogenase / 3alpha-hydroxysteroid dehydrogenase: DHRS9.
Androsterone <=> Androsterone glucuronide. Androsterone + UDP-glucuronate <=> Androsterone glucuronide + UDP (R02478, EC 2.4.1.17). Catalysed by glucuronosyltransferase: 136123163, 136123166, 136123406, 136125829.
Progesterone <=> 5beta-Pregnane-3,20-dione. 5beta-Pregnane-3,20-dione + Acceptor <=> Progesterone + Reduced acceptor (R02215, EC 1.3.99.6). Catalysed by 3-oxo-5-beta-steroid 4-dehydrogenase: AKR1D1.
Progesterone <=> 11beta-Hydroxyprogesterone. Progesterone + 2 Reduced ferredoxin + Oxygen + 2 H+ <=> 11beta-Hydroxyprogesterone + 2 Oxidized ferredoxin + H2O (R02218, EC 1.14.15.4). Catalysed by steroid 11beta-monooxygenase: 136136821.
11beta-Hydroxyprogesterone <=> Corticosterone. 11beta-Hydroxyprogesterone + [Reduced NADPH---hemoprotein reductase] + Oxygen <=> Corticosterone + [Oxidized NADPH---hemoprotein reductase] + H2O (R03849, EC 1.14.14.16). Catalysed by steroid 21-monooxygenase: CYP21A2.
Progesterone <=> 5beta-Pregnane-3,20-dione. Progesterone + NADPH + H+ <=> 5beta-Pregnane-3,20-dione + NADP+ (R02219, EC 1.3.1.3). Catalysed by 3-oxo-5-beta-steroid 4-dehydrogenase: AKR1D1.
Dehydroepiandrosterone <=> Dehydroepiandrosterone sulfate. Dehydroepiandrosterone sulfate + H2O <=> Dehydroepiandrosterone + Sulfate (R03404, EC 3.1.6.2). Catalysed by steryl-sulfatase: STS.
Dehydroepiandrosterone <=> Dehydroepiandrosterone sulfate. 3'-Phosphoadenylyl sulfate + Dehydroepiandrosterone <=> Adenosine 3',5'-bisphosphate + Dehydroepiandrosterone sulfate (R03405, EC 2.8.2.2). Catalysed by alcohol sulfotransferase: SULT2B1.
Estrone <=> Estrone 3-sulfate. 3'-Phosphoadenylyl sulfate + Estrone <=> Adenosine 3',5'-bisphosphate + Estrone 3-sulfate (R02350, EC 2.8.2.4). Catalysed by estrone sulfotransferase: SULT1E1 (136123465).
Estrone <=> Estradiol-17beta. Estradiol-17beta + NAD+ <=> Estrone + NADH + H+ (R02352, EC 1.1.1.51, 1.1.1.62). Catalysed by 17beta-estradiol 17-dehydrogenase: HSD17B1 (136138375); aldo-keto reductase family 1 member C3: 136118038, 136119112; 17beta-estradiol 17-dehydrogenase / very-long-chain 3-oxoacyl-CoA reductase: HSD17B12 (136127235); 17beta-estradiol 17-dehydrogenase / 3alpha(17beta)-hydroxysteroid dehydrogenase (NAD+): HSD17B2; 17beta-estradiol 17-dehydrogenase / all-trans-retinol dehydrogenase (NAD+) / 3alpha(17beta)-hydroxysteroid dehydrogenase (NAD+): 136130612; 17beta-estradiol 17-dehydrogenase / 3alpha(17beta)-hydroxysteroid dehydrogenase (NAD+) / 3-oxoacyl-[acyl-carrier protein] reductase alpha subunit: HSD17B8; 17beta-estradiol 17-dehydrogenase / 3beta-hydroxysteroid 3-dehydrogenase: HSD17B7.
Estradiol-17beta <=> 19-Oxotestosterone. 19-Oxotestosterone + Oxygen + [Reduced NADPH---hemoprotein reductase] <=> Estradiol-17beta + Formate + [Oxidized NADPH---hemoprotein reductase] + H2O (R03087, EC 1.14.14.14). Catalysed by aromatase: 136118688, 136119371.
19-Oxotestosterone <=> 19-Hydroxytestosterone. 19-Hydroxytestosterone + [Reduced NADPH---hemoprotein reductase] + Oxygen <=> 19-Oxotestosterone + [Oxidized NADPH---hemoprotein reductase] + 2 H2O (R04761, EC 1.14.14.14). Catalysed by aromatase: 136118688, 136119371.
19-Hydroxytestosterone <=> Testosterone. Testosterone + [Reduced NADPH---hemoprotein reductase] + Oxygen <=> 19-Hydroxytestosterone + [Oxidized NADPH---hemoprotein reductase] + H2O (R02501, EC 1.14.14.14). Catalysed by aromatase: 136118688, 136119371.
Testosterone <=> Androstenediol. Testosterone + H+ + NADH <=> Androstenediol + NAD+ (R02499, EC 1.1.1.145, 5.3.3.1). Catalysed by 3beta-hydroxy-Delta5-steroid dehydrogenase / steroid Delta-isomerase: 136125408.
Androstenediol <=> Dehydroepiandrosterone. Androstenediol + NAD+ <=> Dehydroepiandrosterone + NADH + H+ (R03406, EC 1.1.1.51). Catalysed by aldo-keto reductase family 1 member C3: 136118038, 136119112.
Androstenediol <=> Dehydroepiandrosterone. Androstenediol + NADP+ <=> Dehydroepiandrosterone + NADPH + H+ (R03407, EC 1.1.1.51). Catalysed by aldo-keto reductase family 1 member C3: 136118038, 136119112.
Estradiol-17beta <=> Estriol. Estradiol-17beta + H+ + Oxygen + NADPH <=> Estriol + NADP+ + H2O (R03089, EC 1.14.14.1). Catalysed by cytochrome P450 family 1 subfamily A1: CYP1A1.
Estriol <=> 16alpha-Hydroxyestrone. Estriol + NAD+ <=> 16alpha-Hydroxyestrone + NADH + H+ (R04681, EC 1.1.1.62). Catalysed by 17beta-estradiol 17-dehydrogenase: HSD17B1; 17beta-estradiol 17-dehydrogenase / very-long-chain 3-oxoacyl-CoA reductase: HSD17B12; 17beta-estradiol 17-dehydrogenase / 3alpha(17beta)-hydroxysteroid dehydrogenase (NAD+): HSD17B2; 17beta-estradiol 17-dehydrogenase / all-trans-retinol dehydrogenase (NAD+) / 3alpha(17beta)-hydroxysteroid dehydrogenase (NAD+): 136130612; 17beta-estradiol 17-dehydrogenase / 3alpha(17beta)-hydroxysteroid dehydrogenase (NAD+) / 3-oxoacyl-[acyl-carrier protein] reductase alpha subunit: HSD17B8; 17beta-estradiol 17-dehydrogenase / 3beta-hydroxysteroid 3-dehydrogenase: HSD17B7.
Estriol <=> 16alpha-Hydroxyestrone. Estriol + NADP+ <=> 16alpha-Hydroxyestrone + NADPH + H+ (R04682, EC 1.1.1.62). Catalysed by 17beta-estradiol 17-dehydrogenase: HSD17B1; 17beta-estradiol 17-dehydrogenase / very-long-chain 3-oxoacyl-CoA reductase: HSD17B12; 17beta-estradiol 17-dehydrogenase / 3alpha(17beta)-hydroxysteroid dehydrogenase (NAD+): HSD17B2; 17beta-estradiol 17-dehydrogenase / all-trans-retinol dehydrogenase (NAD+) / 3alpha(17beta)-hydroxysteroid dehydrogenase (NAD+): 136130612; 17beta-estradiol 17-dehydrogenase / 3alpha(17beta)-hydroxysteroid dehydrogenase (NAD+) / 3-oxoacyl-[acyl-carrier protein] reductase alpha subunit: HSD17B8; 17beta-estradiol 17-dehydrogenase / 3beta-hydroxysteroid 3-dehydrogenase: HSD17B7.
Estrone <=> Estradiol-17beta. Estradiol-17beta + NADP+ <=> Estrone + NADPH + H+ (R02353, EC 1.1.1.51, 1.1.1.62). Catalysed by 17beta-estradiol 17-dehydrogenase: HSD17B1; aldo-keto reductase family 1 member C3: 136118038, 136119112; 17beta-estradiol 17-dehydrogenase / very-long-chain 3-oxoacyl-CoA reductase: HSD17B12; 17beta-estradiol 17-dehydrogenase / 3alpha(17beta)-hydroxysteroid dehydrogenase (NAD+): HSD17B2; 17beta-estradiol 17-dehydrogenase / all-trans-retinol dehydrogenase (NAD+) / 3alpha(17beta)-hydroxysteroid dehydrogenase (NAD+): 136130612; 17beta-estradiol 17-dehydrogenase / 3alpha(17beta)-hydroxysteroid dehydrogenase (NAD+) / 3-oxoacyl-[acyl-carrier protein] reductase alpha subunit: HSD17B8; 17beta-estradiol 17-dehydrogenase / 3beta-hydroxysteroid 3-dehydrogenase: HSD17B7.
Estrone <=> 16alpha-Hydroxyestrone. Estrone + H+ + Oxygen + NADPH <=> 16alpha-Hydroxyestrone + NADP+ + H2O (R02356, EC 1.14.14.1). Catalysed by cytochrome P450 family 3 subfamily A: 136135040.
Thymidine <=> dTMP. ATP + Thymidine <=> ADP + dTMP (R01567, EC 2.7.1.21). Catalysed by thymidine kinase: TK1 (136138382), TK2 (136140517).
dTMP <=> dTDP. dTDP + H2O <=> dTMP + Orthophosphate (R02092, EC 3.6.1.5). Catalysed by apyrase: ENTPD8, ENTPD3, ENTPD1.
dTDP <=> dTTP. dTTP + H2O <=> dTDP + Orthophosphate (R02095, EC 3.6.1.5). Catalysed by apyrase: ENTPD8, ENTPD3, ENTPD1.
dTTP <=> dTMP. dTTP + H2O <=> dTMP + Diphosphate (R11323, EC 3.6.1.9, 3.6.1.-). Catalysed by ectonucleotide pyrophosphatase/phosphodiesterase family member 1/3: ENPP3, ENPP1; putative bifunctional nucleoside triphosphate pyrophosphatase / methyltransferase: 136142635.
Thymidine <=> dTMP. dTMP + H2O <=> Thymidine + Orthophosphate (R01569, EC 3.1.3.5, 3.1.3.89). Catalysed by 5'-nucleotidase: NT5C1A, NT5C1B, NT5DC4, NT5C2, NT5C, NT5M; 5'-deoxynucleotidase: HDDC2; 5'-nucleotidase: NT5E.
iGb3-Cer + UDP-N-acetyl-D-galactosamine <=> iGb4-Cer. UDP-N-acetyl-D-galactosamine + iGb3-Cer <=> UDP + iGb4-Cer (R11321, EC 2.4.1.79). Catalysed by galactosylgalactosylglucosylceramide beta-D-acetylgalactosaminyltransferase: B3GALNT1.
iGb4-Cer + UDP-N-acetyl-D-galactosamine <=> (Gal)2 (GalNAc)2 (Glc)1 (Cer)1. UDP-N-acetyl-D-galactosamine + iGb4-Cer <=> UDP + G02977 (R11322, EC 2.4.1.88). Catalysed by globoside alpha-N-acetylgalactosaminyltransferase: GBGT1 (136124380).
Thomsen-Friedenreich antigen <=> Sialyl T antigen. CMP-N-acetylneuraminate + Thomsen-Friedenreich antigen <=> CMP + Sialyl T antigen (R05913, EC 2.4.3.4). Catalysed by beta-galactoside alpha-2,3-sialyltransferase (sialyltransferase 4A): ST3GAL1 (136137103); beta-galactoside alpha-2,3-sialyltransferase (sialyltransferase 4B): ST3GAL2 (136140765).
Sialyl T antigen <=> (Gal)1 (GalNAc)1 (Neu5Ac)2 (Ser/Thr)1. CMP-N-acetylneuraminate + Sialyl T antigen <=> CMP + G00027 (R05914, EC 2.4.3.3, 2.4.3.7). Catalysed by N-acetylgalactosaminide alpha-2,6-sialyltransferase (sialyltransferase 7C): ST6GALNAC3 (136130731); N-acetylgalactosaminide alpha-2,6-sialyltransferase (sialyltransferase 7D): ST6GALNAC4 (136124500); alpha-N-acetylgalactosaminide alpha-2,6-sialyltransferase (sialyltransferase 7B): 136138725.
(GalNAc)1 (GlcNAc)1 (Ser/Thr)1 <=> (Gal)1 (GalNAc)1 (GlcNAc)1 (Ser/Thr)1. UDP-D-galactose + G00031 <=> UDP + G00032 (R07628, EC 2.4.1.-). Catalysed by beta-1,4-galactosyltransferase 5: 136125864, B4GALT5.
Biotin <=> Biotinyl-5'-AMP. ATP + Biotin <=> Diphosphate + Biotinyl-5'-AMP (R01074, EC 6.3.4.10, 6.3.4.11, 6.3.4.15, 6.3.4.9). Catalysed by biotin---protein ligase: HLCS (136122117).
Biotinyl-5'-AMP <=> Holo-[carboxylase]. Biotinyl-5'-AMP + Apo-[carboxylase] <=> AMP + Holo-[carboxylase] (R05145, EC 6.3.4.10, 6.3.4.11, 6.3.4.15, 6.3.4.9). Catalysed by biotin---protein ligase: HLCS.
HCO3- <=> CO2. HCO3- + H+ <=> CO2 + H2O (R10092, EC 4.2.1.1). Catalysed by carbonic anhydrase: CA12 (136119142), CA9 (136124805), CA6 (136130346), CA14 (136131278), 136132593, CA1 (136136811), CA13 (136136843), CA8 (136137082), CA3 (136137192), CA7 (136140655), CA5A (136140669), CA5B (136142780); carbonic anhydrase 2: CA2 (136136807); carbonic anhydrase 4: CA4 (136138696).
Starch <=> alpha-D-Glucose. Starch + H2O <=> D-Glucose + Starch (R01790, EC 3.2.1.3). Catalysed by maltase-glucoamylase: 136127961.
Starch <=> Dextrin. Starch <=> Dextrin + Maltose (R02112, EC 3.2.1.1). Catalysed by alpha-amylase: 136138746.
Maltodextrin <=> Maltose. Maltodextrin + H2O <=> Maltose (R11262, EC 3.2.1.1). Catalysed by alpha-amylase: 136138746.
Maltose <=> D-Glucose. Maltose + H2O <=> 2 D-Glucose (R00028, EC 3.2.1.20). Catalysed by maltase-glucoamylase: 136127961; lysosomal alpha-glucosidase: GAA; neutral alpha-glucosidase C: GANC.
S-Adenosyl-L-homocysteine <=> S-Adenosyl-L-methionine. S-Adenosyl-L-methionine + Glycine <=> S-Adenosyl-L-homocysteine + Sarcosine (R00367, EC 2.1.1.20). Catalysed by glycine N-methyltransferase: GNMT (136128830).
